A KEGG organism pathway
Organism: Aggregatimonas sangjinii (Prokaryotes > Bacteria > Bacteroidota > Aggregatimonas)
Projected from a reference pathway through KEGG orthologs, so not all of it need apply to this organism.

[Reaction sequence 1]
1) Nitrate => Nitrite. Nitrite + H2O + 2 Oxidized ferredoxin <=> Nitrate + 2 Reduced ferredoxin (R00791, EC 1.7.7.2). Catalysed by ferredoxin-nitrate reductase: FGM00_16985.
2) Nitrite => Ammonia. Ammonia + 3 NAD+ + 2 H2O <=> Nitrite + 3 NADH + 3 H+ (R00787, EC 1.7.1.15). Catalysed by nitrite reductase (NADH) large subunit: nirB (FGM00_16945); nitrite reductase (NADH) small subunit: nirD (FGM00_16940).

The pathway described above: Nitrogen cycle - Aggregatimonas sangjinii
KEGG pathway asag01310
Class: Pathway map
